lactate biosynthesis (archaea) in an organism or community that the file does not name
Subsystem of GCA_000828055.2 (dienerlab/2026_strain_course), a genome-scale metabolic model of an organism or community that the file does not name. It holds 3 reactions and 18 genes.

1. Pyruvaldehyde:NAD+ oxidoreductase, EC 1.2.1.22
   H2O + NAD + 2-Oxopropanal -> 2 H+ + Pyruvate + NADH  (cytosol)
   Genes: CP010523_2_1108 or CP010523_2_1277 or CP010523_2_2298 or CP010523_2_2304 or CP010523_2_2598 or CP010523_2_2751 or CP010523_2_2806 or CP010523_2_3358 or CP010523_2_3364 or CP010523_2_3783 or CP010523_2_3837 or CP010523_2_4123 or CP010523_2_4450 or CP010523_2_4470

2. L-Fuculose-1-phosphate lactaldehyde-lyase, EC 4.1.2.17
   L-Fuculose1-phosphate <-> Glycerone-phosphate + L-Lactaldehyde  (cytosol)
   Genes: CP010523_2_1119 or CP010523_2_2639 or CP010523_2_942 or CP010523_2_943

3. (S)-lactaldehyde:NAD+ oxidoreductase, EC 1.2.1.21
   H2O + NAD + L-Lactaldehyde -> 2 H+ + NADH + L-Lactate  (cytosol)
   Genes: CP010523_2_1108 or CP010523_2_1277 or CP010523_2_2298 or CP010523_2_2304 or CP010523_2_2598 or CP010523_2_2751 or CP010523_2_2806 or CP010523_2_3358 or CP010523_2_3364 or CP010523_2_3783 or CP010523_2_3837 or CP010523_2_4123 or CP010523_2_4450 or CP010523_2_4470

Genes: CP010523_2_1108, CP010523_2_1277, CP010523_2_2298, CP010523_2_2304, CP010523_2_2598, CP010523_2_2751, CP010523_2_2806, CP010523_2_3358, CP010523_2_3364, CP010523_2_3783, CP010523_2_3837, CP010523_2_4123, CP010523_2_4450, CP010523_2_4470, CP010523_2_1119, CP010523_2_2639, CP010523_2_942, CP010523_2_943